Pathway: Propanoate metabolism - Corynebacterium diphtheriae HC01
KEGG pathway cdt00640
Organism: Corynebacterium diphtheriae HC01 (Prokaryotes > Bacteria > Actinomycetota > Corynebacterium)
Genes are placed on KEGG's reference pathway by orthology. The organism may not use every step.
Class: Metabolism > Carbohydrate metabolism

Propanoyl-CoA metabolism, propanoyl-CoA => succinyl-CoA (module M00741, complete in this genome):
1. Propanoyl-CoA => (S)-Methylmalonyl-CoA. ATP + Propanoyl-CoA + HCO3- <=> ADP + Orthophosphate + (S)-Methylmalonyl-CoA (R01859, EC 6.4.1.3). Catalysed by acetyl-CoA/propionyl-CoA/long-chain acyl-CoA carboxylase, biotin carboxylase, biotin carboxyl carrier protein: accBC (CDHC01_0589); propionyl-CoA/long-chain acyl-CoA carboxylase carboxyl transferase subunit: accD1 (CDHC01_0597), pccB1 (CDHC01_0599); acyl-CoA carboxylase epsilon subunit: CDHC01_0596.
2. (S)-Methylmalonyl-CoA <=> (R)-Methylmalonyl-CoA. (R)-Methylmalonyl-CoA <=> (S)-Methylmalonyl-CoA (R02765, EC 5.1.99.1). Catalysed by methylmalonyl-CoA/ethylmalonyl-CoA epimerase: CDHC01_0965.
3. (R)-Methylmalonyl-CoA <=> Succinyl-CoA (R00833, EC 5.4.99.2). Catalysed by methylmalonyl-CoA mutase: sbm (CDHC01_1201), CDHC01_1202.

Further reactions:
(Z)-But-2-ene-1,2,3-tricarboxylate <=> (2S,3R)-3-Hydroxybutane-1,2,3-tricarboxylate. (2S,3R)-3-Hydroxybutane-1,2,3-tricarboxylate <=> (Z)-But-2-ene-1,2,3-tricarboxylate + H2O (R04425, EC 4.2.1.99). Catalysed by aconitate hydratase A / 2-methylisocitrate dehydratase: acn (CDHC01_1212).
Propanoyl phosphate <=> Propanoyl-CoA. Propanoyl-CoA + Orthophosphate <=> Propanoyl phosphate + CoA (R00921, EC 2.3.1.8). Catalysed by phosphate acetyltransferase: pta (CDHC01_1951).
2-Oxobutanoate <=> Propanoyl-CoA. 2-Oxobutanoate + CoA <=> Propanoyl-CoA + Formate (R06987, EC 2.3.1.54). Catalysed by formate C-acetyltransferase: pflB (CDHC01_0321).
Enzyme N6-(dihydrolipoyl)lysine => Enzyme N6-(lipoyl)lysine. Enzyme N6-(dihydrolipoyl)lysine + NAD+ <=> Enzyme N6-(lipoyl)lysine + NADH + H+ (R07618, EC 1.8.1.4). Catalysed by dihydrolipoyl dehydrogenase: lpd (CDHC01_0308).
Propanoate <=> Propanoyl phosphate. ATP + Propanoate <=> ADP + Propanoyl phosphate (R01353, EC 2.7.2.1). Catalysed by acetate kinase: ackA (CDHC01_1950).
Propenoyl-CoA => Propanoyl-CoA. Propanoyl-CoA + NADP+ <=> Propenoyl-CoA + NADPH + H+ (R00919, EC 1.3.1.-). Catalysed by acrylyl-CoA reductase (NADPH): CDHC01_1743.
Acetyl-CoA => Malonyl-CoA. ATP + Acetyl-CoA + HCO3- <=> ADP + Orthophosphate + Malonyl-CoA (R00742, EC 6.4.1.2). Catalysed by acetyl-CoA/propionyl-CoA/long-chain acyl-CoA carboxylase, biotin carboxylase, biotin carboxyl carrier protein: accBC.
Malonyl-CoA <=> Acetyl-CoA. Malonyl-CoA + Pyruvate <=> Acetyl-CoA + Oxaloacetate (R00353, EC 2.1.3.1). Catalysed by methylmalonyl-CoA carboxyltransferase 5S subunit: pycB (CDHC01_0674); methylmalonyl-CoA carboxyltransferase 12S subunit: accD2 (CDHC01_0675), CDHC01_0676; methylmalonyl-CoA carboxyltransferase 1.3S subunit: CDHC01_0677.
(S)-Methylmalonyl-CoA <=> Propanoyl-CoA. (S)-Methylmalonyl-CoA + Pyruvate <=> Propanoyl-CoA + Oxaloacetate (R00930, EC 2.1.3.1). Catalysed by methylmalonyl-CoA carboxyltransferase 5S subunit: pycB.
2-Hydroxybutanoic acid <=> 2-Oxobutanoate. 2-Hydroxybutanoic acid + NAD+ <=> 2-Oxobutanoate + NADH + H+ (R01000, EC 1.1.1.27). Catalysed by L-lactate dehydrogenase: ldh1 (CDHC01_0367), CDHC01_2145.

Modules complete in this genome:
Propanoyl-CoA metabolism, propanoyl-CoA => succinyl-CoA (M00741)
